De Novo Triacylglycerol Biosynthesis TG(22:0/14:1(9Z)/18:1(11Z)) (SMP0019636, PW020511)

Organism: Homo sapiens
Category: Metabolic

Summary
A triglyceride (TG, triacylglycerol, TAG, or triacylglyceride) is an ester derived from glycerol and three fatty acids. Triglycerides are the main constituents of body fat in humans and other animals, as well as vegetable fat. They are also present in the blood to enable the bidirectional transference of adipose fat and blood glucose from the liver, and are a major component of human skin oils. (Wikipedia) De novo biosynthesis of triglycerides is also known as the phosphatidic acid pathway, and it is mainly associated with the liver and adipose tissue. All membrane-localized enzymes are coloured dark green in the image. First, dihydroxyacetone phosphate (or glycerone phosphate) from glycolysis is used by the cytosolic enzyme glycerol-3-phosphate dehydrogenase [NAD(+)] to synthesize sn-glycerol 3-phosphate. Second, the mitochondrial outer membrane enzyme glycerol-3-phosphate acyltransferase esterifies an acyl-group to the sn-1 position of sn-glycerol 3-phosphate to form 1-acyl-sn-glycerol 3-phosphate (lysophosphatidic acid or LPA). The next three steps are localized to the endoplasmic reticulum membrane. The enzyme 1-acyl-sn-glycerol-3-phosphate acyltransferase converts LPA into phosphatidic acid (1,2-diacyl-sn-glycerol 3-phosphate) by esterifying an acyl-group to the sn-2 position of the glycerol backbone. Next, magnesium-dependent phosphatidate phosphatase catalyzes the conversion of phosphatidic acid into diacylglycerol. Last, the enzyme diacylglycerol O-acyltransferase synthesizes triacylglycerol from diacylglycerol and a fatty acyl-CoA.

Proteins
Glycerol-3-phosphate acyltransferase 1, mitochondrial (GPAM, Q9HCL2); Glycerol-3-phosphate dehydrogenase [NAD(+)], cytoplasmic (GPD1, P21695); 1-acyl-sn-glycerol-3-phosphate acyltransferase alpha (AGPAT1, Q99943); Diacylglycerol O-acyltransferase 1 (DGAT1, O75907); Phosphatidate phosphatase LPIN1 (LPIN1, Q14693)

Metabolites
Coenzyme A; DG(22:0/14:1(9Z)/0:0); Dihydroxyacetone phosphate; Docosanoyl-CoA; Glycerol 3-phosphate; Hydrogen Ion; LPA(22:0/0:0); Myristoleoyl-CoA; NAD; NADH; PA(22:0/14:1(9Z)); Phosphate; TG(22:0/14:1(9Z)/18:1(11Z)); Water; cis-Vaccenoyl-CoA

Reactions and transport
1. NADH + Dihydroxyacetone phosphate + Hydrogen Ion => NAD + Glycerol 3-phosphate; catalyst: Glycerol-3-phosphate dehydrogenase [NAD(+)], cytoplasmic (GPD1)
2. Docosanoyl-CoA + Glycerol 3-phosphate => Coenzyme A + LPA(22:0/0:0); catalyst: Glycerol-3-phosphate acyltransferase 1, mitochondrial (GPAM)
3. Myristoleoyl-CoA + LPA(22:0/0:0) => Coenzyme A + PA(22:0/14:1(9Z)); catalyst: 1-acyl-sn-glycerol-3-phosphate acyltransferase alpha (AGPAT1)
4. PA(22:0/14:1(9Z)) + Water => DG(22:0/14:1(9Z)/0:0) + Phosphate; catalyst: Phosphatidate phosphatase LPIN1 (LPIN1)
5. DG(22:0/14:1(9Z)/0:0) + cis-Vaccenoyl-CoA => Coenzyme A + TG(22:0/14:1(9Z)/18:1(11Z)); catalyst: Diacylglycerol O-acyltransferase 1 (DGAT1)

Linked pathways
Glycolysis via Dihydroxyacetone phosphate

References
PMID 18238778, PMID 21873652, PMID 16214399, PMID 8944226, PMID 24549054, PMID 7772607, PMID 14702039, PMID 17974005